Secondary Metabolites: Methylerythritol Phosphate and Polyisoprenoid Biosynthesis (SMP0449934)

Organism: Stenotrophomonas maltophilia D457
Category: Metabolite Pathway / Metabolic
Propagated by homology from SMP0000974

Description:
The biosynthesis of isoprenoids starts with a D-glyceraldehyde 3-phosphate interacting with a hydrogen ion through a 1-deoxyxylulose-5-phosphate synthase resulting in a carbon dioxide and 1-Deoxy-D-xylulose. The latter compound then interacts with a hydrogen ion through a NADPH driven 1-deoxy-D-xylulose 5-phosphate reductoisomerase resulting in a NADP and a 2-C-methyl-D-erythritol 4-phosphate. The latter compound then interacts with a cytidine triphosphate and a hydrogen ion through a 4-diphosphocytidyl-2C-methyl-D-erythritol synthase resulting in a pyrophosphate and a 4-(cytidine 5'-diphospho)-2-C-methyl-D-erythritol. The latter compound is then phosphorylated through an ATP driven 4-diphosphocytidyl-2-C-methylerythritol kinase resulting in a release of an ADP, a hydrogen ion and a 2-phospho-4-(cytidine 5'-diphospho)-2-C-methyl-D-erythritol. The latter compound then interacts with a 2C-methyl-D-erythritol 2,4-cyclodiphosphate synthase resulting in the release of a 2-C-methyl-D-erythritol-2,4-cyclodiphosphate resulting in the release of a cytidine monophosphate and 2-C-methyl-D-erythritol-2,4-cyclodiphosphate. The latter compound then interacts with a reduced flavodoxin through a 1-hydroxy-2-methyl-2-(E)-butenyl 4-diphosphate synthase resulting in the release of a water molecule, a hydrogen ion, an oxidized flavodoxin and a 1-hydroxy-2-methyl-2-(E)-butenyl 4-diphosphate. The compound 1-hydroxy-2-methyl-2-(E)-butenyl 4-diphosphate can interact with an NADPH,a hydrogen ion through a 1-hydroxy-2-methyl-2-(E)-butenyl 4-diphosphate reductase resulting in a NADP, a water molecule and either a Dimethylallylpyrophosphate or a Isopentenyl pyrophosphate. These two last compounds can be are isomers that can be produced through a isopentenyl diphosphate isomerase. Dimethylallylpyrophosphate interacts with the isopentenyl pyrophosphate through a geranyl diphosphate synthase / farnesyl diphosphate synthase resulting in a pyrophosphate and a geranyl--PP. The latter compound interacts with a Isopentenyl pyrophosphate through a geranyl diphosphate synthase / farnesyl diphosphate synthase resulting in the release of a pyrophosphate and a farnesyl pyrophosphate. The latter compound interacts with isopentenyl pyrophosphate either through a undecaprenyl diphosphate synthase resulting in a release of a pyrophosphate and a di-trans,octa-cis-undecaprenyl diphosphate or through a octaprenyl diphosphate synthase resulting in a pyrophosphate and an octaprenyl diphosphate